Path2Models BMID000000142814: Propanoate metabolism
Organism: Escherichia coli APEC O78
20 reactions and 31 genes.
The model assigns no subsystems; reactions are grouped by the KEGG pathway of their KEGG reaction, so a group may be only a fragment of its pathway. Arrows are two-way because the pipeline did not curate directions.

- H2O + acryloyl-CoA(4-) <=> 3-hydroxypropanoyl-CoA(4-) in the intracellular. 3-Hydroxypropionyl-CoA hydro-lyase (EC 4.2.1.116, 4.2.1.17), encoded by APECO78_10700 or APECO78_15520 or APECO78_23050.
- 3-oxopropanoate + L-glutamate <=> beta-alanine zwitterion + 2-oxoglutarate in the intracellular. beta-alanine:2-oxoglutarate aminotransferase (EC 2.6.1.19, 2.6.1.55), encoded by APECO78_10385 or APECO78_16900.
- 3-oxopropanoate + L-alanine zwitterion <=> beta-alanine zwitterion + pyruvate in the intracellular. L-Alanine:3-oxopropanoate aminotransferase (EC 2.6.1.18), encoded by APECO78_10385 or APECO78_16900.
- pyruvate + succinate(2-) <=> (2S,3R)-3-hydroxybutane-1,2,3-tricarboxylate in the intracellular. (2S,3R)-3-hydroxybutane-1,2,3-tricarboxylate pyruvate-lyase (succinate-forming) (EC 4.1.3.30), encoded by APECO78_05180.
- (2S,3R)-3-hydroxybutane-1,2,3-tricarboxylate <=> (Z)-but-2-ene-1,2,3-tricarboxylate + H2O in the intracellular. (2S,3R)-3-Hydroxybutane-1,2,3-tricarboxylate hydro-lyase (EC 4.2.1.99), encoded by APECO78_04030.
- (2R,3S)-2-methylcitrate <=> (Z)-but-2-ene-1,2,3-tricarboxylate + H2O in the intracellular. 2-Hydroxybutane-1,2,3-tricarboxylate hydro-lyase (EC 4.2.1.79), encoded by APECO78_05190.
- methylglyoxal + phosphate <=> glycerone phosphate in the intracellular. glycerone-phosphate phosphate-lyase (methylglyoxal-forming) (EC 4.2.3.3), encoded by APECO78_08805.
- H(+) + NADH(2-) + (S)-lactaldehyde <=> propane-1,2-diol + NAD(+) in the intracellular. Propane-1,2-diol:NAD+ oxidoreductase (EC 1.1.1.77), encoded by APECO78_17615.
- H(+) + malonyl-CoA(5-) + ADP + phosphate <=> acetyl-CoA(4-) + ATP + bicarbonate in the intracellular. Acetyl-CoA:carbon-dioxide ligase (ADP-forming) (EC 6.4.1.2), encoded by APECO78_04355 or APECO78_15400 or APECO78_20095 or APECO78_20100.
- CoA + acetoacetyl-CoA(4-) <=> 2 acetyl-CoA(4-) in the intracellular. Acetyl-CoA:acetyl-CoA C-acetyltransferase (EC 2.3.1.16, 2.3.1.9), encoded by APECO78_14955 or APECO78_17830.
- acetoacetate + acetyl-CoA(4-) <=> acetoacetyl-CoA(4-) + acetate in the intracellular. Acetoacetyl-CoA:acetate CoA-transferase (EC 2.8.3.8), encoded by APECO78_14940 or APECO78_14945.
- ATP + propionate <=> propanoyl phosphate + ADP in the intracellular. ATP:propanoate phosphotransferase (EC 2.7.2.1, 2.7.2.15), encoded by APECO78_19410 or APECO78_15300.
- CoA + propanoyl phosphate <=> propionyl-CoA(4-) + phosphate in the intracellular. propanoyl-CoA:phosphate propanoyltransferase (EC 2.3.1.8, 2.3.1.n10), encoded by APECO78_15305.
- formate + propionyl-CoA(4-) <=> CoA + 2-oxobutanoate in the intracellular. propanoyl-CoA:formate C-propanoyltransferase (EC 2.3.1.54), encoded by APECO78_00545 or APECO78_07785 or APECO78_08495 or APECO78_19405.
- H(+) + (S)-methylmalonyl-CoA(5-) <=> CO(2) + propionyl-CoA(4-) in the intracellular. (S)-methylmalonyl-CoA carboxy-lyase (propanoyl-CoA-forming) (EC 4.1.1.41), encoded by APECO78_18305.
- H(+) + AMP + propionyl-CoA(4-) <=> CoA + propanoyl-AMP(1-) in the intracellular. Propionyladenylate:CoA propionyltransferase (EC 6.2.1.1, 6.2.1.17), encoded by APECO78_05195 or APECO78_01260.
- H(+) + ATP + propionate <=> diphosphate(3-) + propanoyl-AMP(1-) in the intracellular. ATP:propanoate adenylyltransferase (EC 2.8.3.1, 6.2.1.1, 6.2.1.17), encoded by APECO78_05195 or APECO78_01260.
- ADP + phosphate + succinyl-CoA(5-) <=> CoA + succinate(2-) + ATP in the intracellular. Succinate:CoA ligase (ADP-forming) (EC 6.2.1.4, 6.2.1.5), encoded by APECO78_07165 or APECO78_07170.
- H(+) + CoA + succinate(2-) + GTP <=> GDP(2-) + phosphate + succinyl-CoA(5-) in the intracellular. Succinate:CoA ligase (GDP-forming) (EC 6.2.1.4), encoded by APECO78_07165 or APECO78_07170.
- succinyl-CoA(5-) <=> (R)-methylmalonyl-CoA(5-) in the intracellular. (R)-Methylmalonyl-CoA CoA-carbonylmutase (EC 5.4.99.2), encoded by APECO78_18295.